P1_F7 (Mvgnu/glyclact): Nucleotide Salvage Pathway
Organism: an organism or community that the file does not name
98 reactions and 71 genes.
The model file names no subsystems; reactions are grouped by the subsystem or pathway that their identifiers have in BiGG, VMH, KEGG or MetaCyc, so a group may be only a fragment of its pathway.

- AMP + ATP <-> 2 ADP in the cytosol. Adenylate kinase (EC 2.7.4.3), encoded by GPOEDKCD_03646 or GPOEDKCD_03917.
- ATP -> CAMP + Diphosphate in the cytosol. Adenylate cyclase (EC 4.6.1.1), encoded by GPOEDKCD_02465 or GPOEDKCD_02659 or GPOEDKCD_02661 or GPOEDKCD_03219.
- CAMP + H2O -> AMP + H+ in the cytosol. 3',5'-cyclic-nucleotide phosphodiesterase (EC 3.1.4.17, 3.1.4.53), encoded by GPOEDKCD_01380.
- ADPribose + H2O -> AMP + 2 H+ + Alpha-D-Ribose 5-phosphate in the cytosol. ADPribose diphosphatase (EC 3.6.1.13), encoded by GPOEDKCD_01808.
- ATP + H2O + H+ -> ITP + Ammonium in the cytosol. ATP amine hydrolysis (spontaneous) (EC 3.5.4.17, 3.5.4.18), spontaneous (no gene).
- H2O + ITP -> H+ + IMP + Diphosphate in the cytosol. Nucleoside triphosphate pyrophosphorylase (itp) (EC 3.6.1.-, 3.6.1.8, 3.6.1.9), encoded by GPOEDKCD_03970.
- H2O + IMP -> Inosine + Phosphate in the cytosol. 5'-nucleotidase (IMP) (EC 3.1.3.5, 3.1.3.99), encoded by GPOEDKCD_03340.
- H2O + Inosine -> Hypoxanthine + D-Ribose in the cytosol. Inosine hydrolase (EC 3.2.2.1, 3.2.2.2, 3.2.2.8), encoded by GPOEDKCD_01175 or GPOEDKCD_03061.
- Hypoxanthine + 5-Phospho-alpha-D-ribose 1-diphosphate -> IMP + Diphosphate in the cytosol. Hypoxanthine phosphoribosyltransferase (Hypoxanthine) (EC 2.4.2.8), encoded by GPOEDKCD_03958.
- Inosine + Phosphate <-> Hypoxanthine + Alpha-D-Ribose 1-phosphate in the cytosol. Purine-nucleoside phosphorylase (Inosine) (EC 2.4.2.1, 2.4.2.15), encoded by GPOEDKCD_01818 or GPOEDKCD_02020.
- Deoxyinosine + Phosphate <-> 2-Deoxy-D-ribose 1-phosphate + Hypoxanthine in the cytosol. Purine-nucleoside phosphorylase (Deoxyinosine) (EC 2.4.2.1, 2.4.2.4), encoded by GPOEDKCD_01818 or GPOEDKCD_02020.
- Deoxyuridine + Phosphate <-> 2-Deoxy-D-ribose 1-phosphate + Uracil in the cytosol. Deoxyuridine phosphorylase (EC 2.4.2.1, 2.4.2.2, 2.4.2.3, 2.4.2.4), encoded by GPOEDKCD_01194.
- Deoxyadenosine + Phosphate <-> 2-Deoxy-D-ribose 1-phosphate + Adenine in the cytosol. Purine-nucleoside phosphorylase (Deoxyadenosine) (EC 2.4.2.1), encoded by GPOEDKCD_01818 or GPOEDKCD_02020.
- Deoxyguanosine + Phosphate <-> 2-Deoxy-D-ribose 1-phosphate + Guanine in the cytosol. Purine-nucleoside phosphorylase (Deoxyguanosine) (EC 2.4.2.1, 2.4.2.4), encoded by GPOEDKCD_01818 or GPOEDKCD_02020.
- Phosphate + Thymidine <-> 2-Deoxy-D-ribose 1-phosphate + Thymine in the cytosol. Thymidine phosphorylase (EC 2.4.2.2, 2.4.2.4), encoded by GPOEDKCD_01194.
- Guanine + H2O + H+ -> Ammonium + Xanthine in the cytosol. Guanine deaminase (EC 3.5.4.3), encoded by GPOEDKCD_02889.
- Phosphate + Xanthosine <-> Alpha-D-Ribose 1-phosphate + Xanthine in the cytosol. Purine-nucleoside phosphorylase (Xanthosine) (EC 2.4.2.-, 2.4.2.1), encoded by GPOEDKCD_01818 or GPOEDKCD_02020.
- Adenosine + Phosphate <-> Adenine + Alpha-D-Ribose 1-phosphate in the cytosol. Purine-nucleoside phosphorylase (Adenosine) (EC 2.4.2.1), encoded by GPOEDKCD_01818 or GPOEDKCD_02020 or GPOEDKCD_03694.
- Adenine + H2O + H+ -> Hypoxanthine + Ammonium in the cytosol. Adenine deaminase (EC 3.5.4.2), encoded by GPOEDKCD_01609 or GPOEDKCD_03043.
- Adenine + 5-Phospho-alpha-D-ribose 1-diphosphate -> AMP + Diphosphate in the cytosol. Adenine phosphoribosyltransferase (EC 2.4.2.7, 2.4.2.8), encoded by GPOEDKCD_00337 or GPOEDKCD_03981.
- Guanosine + Phosphate <-> Guanine + Alpha-D-Ribose 1-phosphate in the cytosol. Purine-nucleoside phosphorylase (Guanosine) (EC 2.4.2.1, 2.4.2.15), encoded by GPOEDKCD_01818 or GPOEDKCD_02020.
- Guanine + 5-Phospho-alpha-D-ribose 1-diphosphate -> GMP + Diphosphate in the cytosol. Guanine phosphoribosyltransferase (EC 2.4.2.22, 2.4.2.7, 2.4.2.8), encoded by GPOEDKCD_03958.
- ATP + GMP <-> ADP + GDP in the cytosol. Guanylate kinase (GMP:ATP) (EC 2.7.4.8), encoded by GPOEDKCD_01737.
- GMP + H2O -> Guanosine + Phosphate in the cytosol. 5'-nucleotidase (GMP) (EC 3.1.3.5), encoded by GPOEDKCD_00217 or GPOEDKCD_03340 or GPOEDKCD_03800.
- Phosphate + Uridine <-> Alpha-D-Ribose 1-phosphate + Uracil in the cytosol. Pyrimidine-nucleoside phosphorylase (uracil) (EC 2.4.2.2, 2.4.2.3), encoded by GPOEDKCD_01194.
- 5-Phospho-alpha-D-ribose 1-diphosphate + Uracil -> Diphosphate + UMP in the cytosol. Uracil phosphoribosyltransferase (EC 2.4.2.9), encoded by GPOEDKCD_01443 or GPOEDKCD_01712.
- H2O + UMP -> Phosphate + Uridine in the cytosol. 5'-nucleotidase (UMP) (EC 3.1.3.5), encoded by GPOEDKCD_00217 or GPOEDKCD_00482 or GPOEDKCD_03340 or GPOEDKCD_03800.
- ATP + Uridine -> ADP + H+ + UMP in the cytosol. Uridine kinase  ATPUridine (EC 2.7.1.213, 2.7.1.48), encoded by GPOEDKCD_00301.
- ATP + UMP <-> ADP + UDP in the cytosol. UMP kinase (EC 2.7.4.14, 2.7.4.22, 2.7.4.4), encoded by GPOEDKCD_01877 or GPOEDKCD_04018.
- GTP + Uridine -> GDP + H+ + UMP in the cytosol. Uridine kinase (GTP:Uridine) (EC 2.7.1.48), encoded by GPOEDKCD_00301.
- 5-Phospho-alpha-D-ribose 1-diphosphate + Xanthine -> Diphosphate + Xanthosine 5'-phosphate in the cytosol. Xanthine phosphoribosyltransferase (EC 2.4.2.22, 2.4.2.8), encoded by GPOEDKCD_01959.
- H2O + Xanthosine 5'-phosphate -> Phosphate + Xanthosine in the cytosol. 5'-nucleotidase (XMP) (EC 3.1.3.5), encoded by GPOEDKCD_03340 or GPOEDKCD_03800.
- H2O + Xanthosine -> D-Ribose + Xanthine in the cytosol. Xanthosine hydrolase (EC 3.2.2.1), encoded by GPOEDKCD_01175 or GPOEDKCD_03061.
- ATP + CMP <-> ADP + CDP in the cytosol. Cytidylate kinase (CMP) (EC 2.7.4.14, 2.7.4.25), encoded by GPOEDKCD_01877.
- ATP + CDP <-> ADP + CTP in the cytosol. Nucleoside-diphosphate kinase (ATP:CDP) (EC 2.7.4.6), encoded by GPOEDKCD_01895.
- CTP + H2O -> CDP + H+ + Phosphate in the cytosol. Nucleoside-triphosphatase (CTP) (EC 3.6.1.15, 3.6.1.5), encoded by GPOEDKCD_00435.
- CDP + H+ + Phosphoenolpyruvate -> CTP + Pyruvate in the cytosol. Pyruvate kinase(4) (EC 2.7.1.40), no gene assigned.
- CTP + H2O -> CMP + H+ + Diphosphate in the cytosol. Nucleoside triphosphate pyrophosphorylase (ctp) (EC 3.6.1.65, 3.6.1.8, 3.6.1.9), encoded by GPOEDKCD_00232 or GPOEDKCD_00652 or GPOEDKCD_00926 or GPOEDKCD_03970.
- CTP + Reduced thioredoxin -> DCTP + H2O + Oxidized thioredoxin in the cytosol. Ribonucleoside triphosphate reductase  CTP (EC 1.17.4.2), encoded by GPOEDKCD_03490.
- ATP + DCDP <-> ADP + DCTP in the cytosol. Nucleoside-diphosphate kinase (ATP:dCDP) (EC 2.7.4.6), encoded by GPOEDKCD_01895.
- DCTP + H2O -> DCMP + H+ + Diphosphate in the cytosol. Nucleoside triphosphate pyrophosphorylase (dctp) (EC 3.6.1.12, 3.6.1.65, 3.6.1.9), encoded by GPOEDKCD_00232 or GPOEDKCD_00652 or GPOEDKCD_00926 or GPOEDKCD_03970.
- ATP + DCMP <-> ADP + DCDP in the cytosol. Cytidylate kinase (dCMP) (EC 2.7.4.13, 2.7.4.14, 2.7.4.25), encoded by GPOEDKCD_01877.
- DCMP + H2O -> Deoxycytidine + Phosphate in the cytosol. 5'-nucleotidase (dCMP) (EC 3.1.3.5, 3.1.3.89), encoded by GPOEDKCD_03340 or GPOEDKCD_03800.
- Deoxycytidine + H2O + H+ -> Deoxyuridine + Ammonium in the cytosol. Deoxycytidine deaminase (EC 3.5.4.5), encoded by GPOEDKCD_00178 or GPOEDKCD_02329.
- ATP + Deoxyuridine -> ADP + DUMP + H+ in the cytosol. Deoxyuridine kinase (ATP:Deoxyuridine) (EC 2.7.1.145, 2.7.1.21), encoded by GPOEDKCD_01428.
- DUMP + H2O -> Deoxyuridine + Phosphate in the cytosol. 5'-nucleotidase (dUMP) (EC 3.1.3.5, 3.1.3.89), encoded by GPOEDKCD_00482 or GPOEDKCD_03800.
- DUMP + 5,10-Methylenetetrahydrofolate -> 7,8-Dihydrofolate + DTMP in the cytosol. Thymidylate synthase (EC 2.1.1.45), encoded by GPOEDKCD_01989.
- ATP + DTMP <-> ADP + DTDP in the cytosol. DTMP kinase (EC 2.7.4.12, 2.7.4.13, 2.7.4.9), encoded by GPOEDKCD_04000.
- ATP + DTDP <-> ADP + DTTP in the cytosol. Nucleoside-diphosphate kinase (ATP:dTDP) (EC 2.7.4.6), encoded by GPOEDKCD_01895.
- DTTP + H2O -> DTMP + H+ + Diphosphate in the cytosol. Nucleoside triphosphate pyrophosphorylase (dttp) (EC 3.6.1.19, 3.6.1.9), encoded by GPOEDKCD_00382 or GPOEDKCD_03970.
- DTMP + H2O -> Phosphate + Thymidine in the cytosol. 5'-nucleotidase (dTMP) (EC 3.1.3.35, 3.1.3.5, 3.1.3.89), encoded by GPOEDKCD_00482 or GPOEDKCD_03340 or GPOEDKCD_03800.
- ATP + Thymidine -> ADP + DTMP + H+ in the cytosol. Thymidine kinase (ATP:thymidine) (EC 2.7.1.145, 2.7.1.21), encoded by GPOEDKCD_01428.
- ATP + DUMP <-> ADP + DUDP in the cytosol. Uridylate kinase (dUMP) (EC 2.7.4.13, 2.7.4.4, 2.7.4.9), encoded by GPOEDKCD_03096.
- ATP + DUDP <-> ADP + DUTP in the cytosol. Nucleoside-diphosphate kinase (ATP:dUDP) (EC 2.7.4.6), encoded by GPOEDKCD_01895.
- CTP + Flavodoxin (reduced) - obsolete -> DCTP + Flavodoxin (oxidized) - obsolete + H2O in the cytosol. Ribonucleoside-triphosphate reductase (CTP) (flavodoxin), encoded by GPOEDKCD_01574.
- CDP + Reduced thioredoxin -> DCDP + H2O + Oxidized thioredoxin in the cytosol. Ribonucleoside-diphosphate reductase (CDP) (EC 1.17.4.1), encoded by GPOEDKCD_02351 or GPOEDKCD_02376 or GPOEDKCD_03490 or (GPOEDKCD_03574 and GPOEDKCD_03575 and GPOEDKCD_03576).
- 2 GTP -> Cyclic diguanosine monophosphate + 2 Diphosphate in the cytosol. Diguanylate cyclase, encoded by GPOEDKCD_00498 or GPOEDKCD_00499 or GPOEDKCD_00623 or GPOEDKCD_00705 or GPOEDKCD_01565 or GPOEDKCD_02084 or GPOEDKCD_02894 or GPOEDKCD_03347.
- GTP + H2O + H+ -> Ammonium + XTP in the cytosol. GTP amine hydrolysis (spontaneous), spontaneous (no gene).
- H2O + XTP -> H+ + Diphosphate + Xanthosine 5'-phosphate in the cytosol. Nucleoside triphosphate pyrophosphorylase (xtp) (EC 3.6.1.-, 3.6.1.66), encoded by GPOEDKCD_00434.
- GTP -> 3',5'-Cyclic GMP + Diphosphate in the cytosol. Guanylate cyclase (EC 4.6.1.1, 4.6.1.2), encoded by GPOEDKCD_02205 or GPOEDKCD_02661 or GPOEDKCD_02908.
- 3',5'-Cyclic GMP + H2O -> GMP + H+ in the cytosol. 3',5'-cyclic-nucleotide phosphodiesterase (EC 3.1.4.17, 3.1.4.35), encoded by GPOEDKCD_00705 or GPOEDKCD_01380.
- 5-Phosphoguanylyl(3->5)guanosine + H2O -> 2 GMP + H+ in the cytosol. Linear diguanylate phosphodiesterase, no gene assigned.
- GDP + H2O -> GMP + H+ + Phosphate in the cytosol. Nucleoside diphosphatase  GDP (EC 3.6.1.42, 3.6.1.5, 3.6.1.6), encoded by GPOEDKCD_02976.
- ATP + GDP <-> ADP + GTP in the cytosol. Nucleoside-diphosphate kinase (ATP:GDP) (EC 2.7.4.6), encoded by GPOEDKCD_01895.
- ATP + UDP <-> ADP + UTP in the cytosol. Nucleoside-diphosphate kinase (ATP:UDP) (EC 2.7.4.6), encoded by GPOEDKCD_01895.
- H2O + UTP -> H+ + Diphosphate + UMP in the cytosol. Nucleoside triphosphate pyrophosphorylase (utp) (EC 3.6.1.8, 3.6.1.9), encoded by GPOEDKCD_00382 or GPOEDKCD_03970.
- Reduced thioredoxin + UTP -> DUTP + H2O + Oxidized thioredoxin in the cytosol. Ribonucleoside triphosphate reductase  UTP (EC 1.17.4.2), encoded by GPOEDKCD_03490.
- Flavodoxin (reduced) - obsolete + UTP -> DUTP + Flavodoxin (oxidized) - obsolete + H2O in the cytosol. Ribonucleoside-triphosphate reductase (UTP) (flavodoxin), encoded by GPOEDKCD_01574.
- ATP + H+ + Nicotinate D-ribonucleotide <-> Deamino-NAD+ + Diphosphate in the cytosol. Nicotinate-nucleotide adenylyltransferase (EC 2.7.7.1, 2.7.7.18), encoded by GPOEDKCD_00213.
- CMP + H2O -> Cytidine + Phosphate in the cytosol. 5'-nucleotidase (CMP) (EC 3.1.3.5, 3.1.3.91), encoded by GPOEDKCD_00217 or GPOEDKCD_03340 or GPOEDKCD_03800.
- Cytidine + H2O + H+ -> Ammonium + Uridine in the cytosol. Cytidine deaminase (EC 3.5.4.5), encoded by GPOEDKCD_00178 or GPOEDKCD_02329.
- ATP + Cytidine -> ADP + CMP + H+ in the cytosol. ATP:cytidine 5'-phosphotransferase (EC 2.7.1.213, 2.7.1.48), encoded by GPOEDKCD_00301.
- Cytidine + GTP -> CMP + GDP + H+ in the cytosol. Cytidine kinase (GTP) (EC 2.7.1.213, 2.7.1.48), encoded by GPOEDKCD_00301.
- AMP + H2O -> Adenosine + Phosphate in the cytosol. 5'-nucleotidase (AMP) (EC 3.1.3.5), encoded by GPOEDKCD_00217 or GPOEDKCD_03340 or GPOEDKCD_03800.
- Adenosine + ATP -> ADP + AMP + H+ in the cytosol. Adenosine kinase (EC 2.7.1.20, 2.7.1.74), encoded by GPOEDKCD_04098.
- GTP + H2O -> GDP + H+ + Phosphate in the cytosol. Nucleoside-triphosphatase (GTP) (EC 3.6.1.15, 3.6.1.5, 3.6.5.1, 3.6.5.2, 3.6.5.3, 3.6.5.4, 3.6.5.5, 3.6.5.6), encoded by GPOEDKCD_01465 or GPOEDKCD_03570 or GPOEDKCD_03892 or GPOEDKCD_04034 or (GPOEDKCD_01633 and GPOEDKCD_03892 and GPOEDKCD_03893).
- GTP + H2O -> GMP + H+ + Diphosphate in the cytosol. Nucleoside triphosphate pyrophosphorylase (gtp) (EC 3.6.1.-, 3.6.1.8, 3.6.1.9), encoded by GPOEDKCD_00232 or GPOEDKCD_03970.
- ATP + H2O -> AMP + H+ + Diphosphate in the cytosol. Nucleoside triphosphate pyrophosphorylase (atp) (EC 3.6.1.8, 3.6.1.9), encoded by GPOEDKCD_03970.
- H+ + Phosphoenolpyruvate + UDP -> Pyruvate + UTP in the cytosol. Pyruvate kinase(2) (EC 2.7.1.40), no gene assigned.
- ADP + Reduced thioredoxin -> DADP + H2O + Oxidized thioredoxin in the cytosol. Ribonucleoside-diphosphate reductase (ADP) (EC 1.17.4.1), encoded by GPOEDKCD_02351 or GPOEDKCD_02376 or GPOEDKCD_03490 or (GPOEDKCD_03574 and GPOEDKCD_03575 and GPOEDKCD_03576).
- ATP + DAMP <-> ADP + DADP in the cytosol. Deoxyadenylate kinase (EC 2.7.4.11, 2.7.4.13, 2.7.4.3), encoded by GPOEDKCD_03646 or GPOEDKCD_03917.
- ATP + DADP <-> ADP + DATP in the cytosol. Nucleoside-diphosphate kinase (ATP:dADP) (EC 2.7.4.6), encoded by GPOEDKCD_01895.
- DATP + H2O + H+ -> DITP(4-) + Ammonium in the cytosol. DATP amine hydrolysis (spontaneous), spontaneous (no gene).
- DITP(4-) + H2O -> DIDP; 2'-deoxyinosine-5'-diphosphate(3-) + H+ + Phosphate in the cytosol. Nucleoside-triphosphatase (dITP), encoded by GPOEDKCD_00434.
- DITP(4-) + H2O -> DIMP C10H12N4O7P + H+ + Diphosphate in the cytosol. Nucleoside triphosphate pyrophosphorylase (ditp) (EC 3.6.1.-, 3.6.1.66), encoded by GPOEDKCD_00434 or GPOEDKCD_03970.
- DIMP C10H12N4O7P + H2O -> Deoxyinosine + Phosphate in the cytosol. 5'-nucleotidase (dIMP), no gene assigned.
- DATP + H2O -> DAMP + H+ + Diphosphate in the cytosol. Nucleoside triphosphate pyrophosphorylase (datp) (EC 3.6.1.19, 3.6.1.9), encoded by GPOEDKCD_03970.
- DAMP + H2O -> Deoxyadenosine + Phosphate in the cytosol. 5'-nucleotidase (dAMP) (EC 3.1.3.5, 3.1.3.89), encoded by GPOEDKCD_03340 or GPOEDKCD_03800.
- GDP + Reduced thioredoxin -> DGDP + H2O + Oxidized thioredoxin in the cytosol. Ribonucleoside-diphosphate reductase (GDP) (EC 1.17.4.1), encoded by GPOEDKCD_02351 or GPOEDKCD_02376 or GPOEDKCD_03490 or (GPOEDKCD_03574 and GPOEDKCD_03575 and GPOEDKCD_03576).
- ATP + DGMP <-> ADP + DGDP in the cytosol. Deoxyguanylate kinase (dGMP:ATP) (EC 2.7.4.12, 2.7.4.13, 2.7.4.8), encoded by GPOEDKCD_01737.
- ATP + DGDP <-> ADP + DGTP in the cytosol. Nucleoside-diphosphate kinase (ATP:dGDP) (EC 2.7.4.6), encoded by GPOEDKCD_01895.
- DGTP + H2O -> DGMP + H+ + Diphosphate in the cytosol. Nucleoside triphosphate pyrophosphorylase (dgtp) (EC 3.6.1.-, 3.6.1.19, 3.6.1.9), encoded by GPOEDKCD_00232 or GPOEDKCD_03970.
- DGMP + H2O -> Deoxyguanosine + Phosphate in the cytosol. 5'-nucleotidase (dGMP) (EC 3.1.3.5, 3.1.3.89), encoded by GPOEDKCD_03340 or GPOEDKCD_03800.
- Reduced thioredoxin + UDP -> DUDP + H2O + Oxidized thioredoxin in the cytosol. Ribonucleoside-diphosphate reductase (UDP) (EC 1.17.4.1), encoded by GPOEDKCD_02351 or GPOEDKCD_02376 or GPOEDKCD_03490 or (GPOEDKCD_03574 and GPOEDKCD_03575 and GPOEDKCD_03576).
- ATP + Reduced thioredoxin -> DATP + H2O + Oxidized thioredoxin in the cytosol. Ribonucleoside triphosphate reductase  ATP (EC 1.17.4.2), encoded by GPOEDKCD_03490.
- ATP + Flavodoxin (reduced) - obsolete -> DATP + Flavodoxin (oxidized) - obsolete + H2O in the cytosol. Ribonucleoside-triphosphate reductase (ATP) (flavodoxin), encoded by GPOEDKCD_01574.
- GTP + Reduced thioredoxin -> DGTP + H2O + Oxidized thioredoxin in the cytosol. Ribonucleoside triphosphate reductase  GTP (EC 1.17.4.2), encoded by GPOEDKCD_03490.
- Flavodoxin (reduced) - obsolete + GTP -> DGTP + Flavodoxin (oxidized) - obsolete + H2O in the cytosol. Ribonucleoside-triphosphate reductase (GTP) (flavodoxin), encoded by GPOEDKCD_01574.

Genes: GPOEDKCD_01609, GPOEDKCD_03043, GPOEDKCD_03646, GPOEDKCD_03917, GPOEDKCD_02465, GPOEDKCD_02659, GPOEDKCD_02661, GPOEDKCD_03219, GPOEDKCD_04098, GPOEDKCD_01808, GPOEDKCD_00337, GPOEDKCD_03981, GPOEDKCD_00178, GPOEDKCD_02329, GPOEDKCD_00301, GPOEDKCD_01877, GPOEDKCD_01737, GPOEDKCD_00498, GPOEDKCD_00499, GPOEDKCD_00623, GPOEDKCD_00705, GPOEDKCD_01565, GPOEDKCD_02084, GPOEDKCD_02894, GPOEDKCD_03347, GPOEDKCD_04000, GPOEDKCD_01428, GPOEDKCD_01194, GPOEDKCD_02205, GPOEDKCD_02908, GPOEDKCD_02889, GPOEDKCD_03958, GPOEDKCD_01175, GPOEDKCD_03061, GPOEDKCD_02976, GPOEDKCD_01895, GPOEDKCD_00213, GPOEDKCD_00482, GPOEDKCD_03800, GPOEDKCD_03340, GPOEDKCD_00217, GPOEDKCD_00434, GPOEDKCD_01465, GPOEDKCD_03570, GPOEDKCD_03892, GPOEDKCD_04034, GPOEDKCD_01633, GPOEDKCD_03893, GPOEDKCD_00435, GPOEDKCD_00232, GPOEDKCD_03970, GPOEDKCD_00652, GPOEDKCD_00926, GPOEDKCD_00382, GPOEDKCD_01380, GPOEDKCD_01818, GPOEDKCD_02020, GPOEDKCD_03694, GPOEDKCD_02351, GPOEDKCD_02376, GPOEDKCD_03490, GPOEDKCD_03574, GPOEDKCD_03575, GPOEDKCD_03576, GPOEDKCD_01574, GPOEDKCD_01989, GPOEDKCD_04018, GPOEDKCD_01443, GPOEDKCD_01712, GPOEDKCD_03096, GPOEDKCD_01959